One subsystem of Lactobacillus plantarum strain NRCC1 (Tjmoutinho/Lactobacillus), a genome-scale metabolic model of Lactiplantibacillus plantarum: 10 reactions and 9 genes.
The model file names no subsystems; reactions are grouped by the subsystem or pathway that their identifiers have in BiGG, VMH, KEGG or MetaCyc, so a group may be only a fragment of its pathway.

- Dihydroneopterin ⇌ Glycolaldehyde + 6-hydroxymethyl dihydropterin in the cytosol. 2-amino-4-hydroxy-6-(D-erythro-1,2,3-trihydroxypropyl)-7,8-dihydropteridine glycolaldehyde-lyase (EC 4.1.2.25), encoded by 1590_._263_._peg_._2692.
- ATP + 6-hydroxymethyl dihydropterin ⇌ AMP + H+ + 2-Amino-4-hydroxy-6-hydroxymethyl-7-8-dihydropteridinediphosphate in the cytosol. ATP:2-amino-4-hydroxy-6-hydroxymethyl-7,8-dihydropteridine 6'-pyrophosphotransferase (EC 2.7.6.3), encoded by 1590_._263_._peg_._2691.
- ABEE + 2-Amino-4-hydroxy-6-hydroxymethyl-7-8-dihydropteridinediphosphate → PPi + H+ + Dihydropteroate in the cytosol. 2-amino-4-hydroxy-6-hydroxymethyl-7,8-dihydropteridine-diphosphate:4-aminobenzoate 2-amino-4-hydroxydihydropteridine-6-methenyltransferase (EC 2.5.1.15), encoded by 1590_._263_._peg_._2687 or 1590_._263_._peg_._1668.
- ABEE + 6-hydroxymethyl dihydropterin ⇌ H2O + Dihydropteroate in the cytosol. 2-amino-4-hydroxy-6-hydroxymethyl-7,8-dihydropteridine:4-aminobenzoate 2-amino-4-hydroxydihydropteridine-6-methenyltransferase (EC 2.5.1.15), encoded by 1590_._263_._peg_._2687 or 1590_._263_._peg_._1668.
- ATP + L-Glutamate + Dihydropteroate → ADP + Phosphate + H+ + Dihydrofolate in the cytosol. 7,8-dihydropteroate:L-glutamate ligase (ADP-forming) (EC 6.3.2.12, 6.3.2.17), encoded by (1590_._263_._peg_._1917 or 1590_._263_._peg_._1918 or 1590_._263_._peg_._2689) and (1590_._263_._peg_._1917 or 1590_._263_._peg_._1918 or 1590_._263_._peg_._2689).
- H2O + GTP → Formamidopyrimidine nucleoside triphosphate in the cytosol. GTP 8,9-hydrolase (EC 3.5.4.16), encoded by 1590_._263_._peg_._2690 or 1590_._263_._peg_._2717.
- H2O + Formamidopyrimidine nucleoside triphosphate ⇌ Formate + H+ + 2,5-Diaminopyrimidine nucleoside triphosphate in the cytosol. formamidopyrimidine nucleoside triphosphate amidohydrolase (EC 3.5.4.16), encoded by 1590_._263_._peg_._2690 or 1590_._263_._peg_._2717.
- 2,5-Diaminopyrimidine nucleoside triphosphate ⇌ 2,5-Diamino-6-(5'-triphosphoryl-3',4'-trihydroxy-2'-oxopentyl)- amino-4-oxopyrimidine in the cytosol. 2,5-Diaminopyrimidine nucleoside triphosphate mutase (EC 3.5.4.16), encoded by 1590_._263_._peg_._2690 or 1590_._263_._peg_._2717.
- 2,5-Diamino-6-(5'-triphosphoryl-3',4'-trihydroxy-2'-oxopentyl)- amino-4-oxopyrimidine → H2O + 7,8-Dihydroneopterin 3'-triphosphate in the cytosol. 2-Amino-4-hydroxy-6-(erythro-1,2,3-trihydroxypropyl) dihydropteridine triphosphate hydrolase (EC 3.5.4.16), encoded by 1590_._263_._peg_._2690 or 1590_._263_._peg_._2717.
- ATP + L-Glutamate + Tetrahydrofolate → ADP + Phosphate + H+ + THF-L-glutamate in the cytosol. Tetrahydrofolate:L-glutamate gamma-ligase (ADP-forming) (EC 6.3.2.17), encoded by (1590_._263_._peg_._1917 or 1590_._263_._peg_._1918 or 1590_._263_._peg_._2689) and (1590_._263_._peg_._1917 or 1590_._263_._peg_._1918 or 1590_._263_._peg_._2689).

Subsystem: Folate biosynthesis